iPSC_DA (opencobra/cobratoolbox): Arginine and proline metabolism
Organism: Homo sapiens
16 reactions and 20 genes.

1. Adenosylmethionine Decarboxylase, EC 4.1.1.50
   H+ + S-Adenosyl-L-Methionine => CO2 + S-Adenosylmethioninamine  (cytosol)
   Genes: AMD1

2. Arginine Decarboxylase, Mitochondrial, EC 4.1.1.19
   H+ + L-Arginine => CO2 + Agmatine  (mitochondrion)
   Genes: AZIN2

3. 5'-Methylthioadenosine Phosphorylase, EC 2.4.2.28
   Orthophosphate + 5-Methylthioadenosine => Adenine + 5-Methylthio-5-Deoxy-D-Ribose 1-Phosphate  (cytosol)
   Genes: MTAP

4. 5-Methylthioribose-1-Phosphate Isomerase, EC 5.3.1.23
   5-Methylthio-5-Deoxy-D-Ribose 1-Phosphate <=> 5-Methylthio-5-Deoxy-D-Ribulose 1-Phosphate  (cytosol)

5. 5-Methylthio-5-Deoxy-D-Ribulose 1-Phosphate Dehydratase, EC 4.2.1.109
   5-Methylthio-5-Deoxy-D-Ribulose 1-Phosphate => H2O + 2,3-Diketo-5-Methylthio-1-Phosphopentane  (cytosol)

6. Putrescine Acetyltransferase, EC 2.3.1.57
   Acetyl Coenzyme A + Putrescine => H+ + CoA + N-Acetylputrescine  (cytosol)
   Genes: (SAT1) or (SAT2)

7. N-Acetylputrescine: Oxygen Oxireductase (Deaminating), EC 1.4.3.4
   H2O + Oxygen + N-Acetylputrescine => Hydrogen Peroxide + Ammonium + 4-Acetamidobutanal  (cytosol)
   Genes: (MAOA) or (MAOB)

8. N4-Acetylaminobutanal:NAD+ Oxidoreductase, EC 1.2.1.3
   H2O + NAD+ + 4-Acetamidobutanal => 2 H+ + NADH + 4-Acetamidobutanoate  (cytosol)
   Genes: (ALDH1A2) or (ALDH7A1) or (ALDH1A1) or (ALDH3A2) or (ALDH1A2) or (ALDH9A1) or (ALDH1A2)

9. Trans-4-Hydroxy-L-Proline:NAD+ 5-Oxidoreductase
   NAD+ + Trans-4-Hydroxy-L-Proline <=> 2 H+ + NADH + L-1-Pyrroline-3-Hydroxy-5-Carboxylate  (mitochondrion)
   Genes: PYCR2 or PYCR1

10. L-1-Pyrroline-3-Hydroxy-5-Carboxylate:NADP+ Oxidoreductase, EC 1.2.1.88
   2 H2O + NADP+ + L-1-Pyrroline-3-Hydroxy-5-Carboxylate <=> H+ + NADPH + Erythro-4-Hydroxy-L-Glutamate  (mitochondrion)
   Genes: ALDH4A1

11. L-Erythro-4-Hydroxyglutamate:2-Oxoglutarate Aminotransferase 2, Mitochondrial
   Erythro-4-Hydroxy-L-Glutamate + Oxaloacetate => L-Aspartate + 4-Hydroxy-2-Oxoglutarate  (mitochondrion)
   Genes: GOT2

12. 2-Dehydro-3-Deoxy-Phosphogluconate Aldolase, Mitochondrial, EC 4.1.3.16, 4.1.3.42
   4-Hydroxy-2-Oxoglutarate <=> Pyruvate + Glyoxylate  (mitochondrion)

13. L-Erythro-4-Hydroxyglutamate:2-Oxoglutarate Aminotransferase, Mitochondrial, EC 2.6.1.23
   2-Oxoglutarate + Erythro-4-Hydroxy-L-Glutamate => L-Glutamate + 4-Hydroxy-2-Oxoglutarate  (mitochondrion)
   Genes: GOT2

14. Pyrroline-5-Carboxylate Reductase, EC 1.5.1.2
   2 H+ + NADPH + 1-Pyrroline-5-Carboxylate => NADP+ + L-Proline  (cytosol)
   Genes: (PYCR2) or (PYCR3) or (PYCR1)

15. L-Proline, 2-Oxoglutarate:Oxygen Oxidoreductase (4-Hydroxylating)
   Oxygen + 2-Oxoglutarate + L-Proline => CO2 + Succinate + Trans-4-Hydroxy-L-Proline  (cytosol)
   Genes: P4HA2 or P4HA1 or P4HA3

16. HMR 4783
   Oxygen + H+ + Trans-4-Hydroxy-L-Proline => 2 H2O + L-1-Pyrroline-3-Hydroxy-5-Carboxylate  (mitochondrion)

Genes: AMD1, MAOA, MAOB, AZIN2, GOT2, MTAP, ALDH1A2, ALDH7A1, ALDH1A1, ALDH3A2, ALDH9A1, SAT1, SAT2, PYCR2, PYCR1, ALDH4A1, PYCR3, P4HA2, P4HA1, P4HA3